A KEGG organism pathway
Organism: Streptococcus suis SC070731 (serotype 2) (Prokaryotes > Bacteria > Bacilli > Streptococcus)
The steps and any description are KEGG's general ones. This genome's genes are matched to them by orthology.

## Reaction sequence 1 (genes listed for only part of it)
(1) L-Aspartate => 4-Phospho-L-aspartate. ATP + L-Aspartate <=> ADP + 4-Phospho-L-aspartate (R00480, EC 2.7.2.4). Catalysed by aspartate kinase: NJAUSS_1670.
(2) 4-Phospho-L-aspartate => L-Aspartate 4-semialdehyde. L-Aspartate 4-semialdehyde + Orthophosphate + NADP+ <=> 4-Phospho-L-aspartate + NADPH + H+ (R02291, EC 1.2.1.11). Catalysed by aspartate-semialdehyde dehydrogenase: NJAUSS_0770.
(3) L-Aspartate 4-semialdehyde <=> L-Homoserine. L-Homoserine + NAD+ <=> L-Aspartate 4-semialdehyde + NADH + H+ (R01773, EC 1.1.1.3). Catalysed by homoserine dehydrogenase: NJAUSS_0844. Alternatively: L-Homoserine + NADP+ <=> L-Aspartate 4-semialdehyde + NADPH + H+ (R01775, EC 1.1.1.3). Catalysed by homoserine dehydrogenase: NJAUSS_0844.
(4) L-Homoserine <=> O-Succinyl-L-homoserine. Succinyl-CoA + L-Homoserine <=> CoA + O-Succinyl-L-homoserine (R01777, EC 2.3.1.46). Catalysed by homoserine O-succinyltransferase/O-acetyltransferase: NJAUSS_1204.
(5) O-Succinyl-L-homoserine => L-Cystathionine. O-Succinyl-L-homoserine + L-Cysteine <=> L-Cystathionine + Succinate (R03260, EC 2.5.1.48). Catalysed by cystathionine gamma-synthase: NJAUSS_1443.
(6) From the product of step 3: L-Homoserine => O-Phospho-L-homoserine. ATP + L-Homoserine <=> ADP + O-Phospho-L-homoserine (R01771, EC 2.7.1.39). Catalysed by homoserine kinase: NJAUSS_0845.
(7) O-Phospho-L-homoserine => L-Cystathionine. Reaction R13363. No gene is listed for this step.
(8) L-Cystathionine => L-Homocysteine. L-Cystathionine + H2O <=> L-Homocysteine + Ammonia + Pyruvate (R01286, EC 4.4.1.13). Catalysed by cysteine-S-conjugate beta-lyase: NJAUSS_1442.
(9) L-Homocysteine => L-Methionine. 5-Methyltetrahydropteroyltri-L-glutamate + L-Homocysteine <=> Tetrahydropteroyltri-L-glutamate + L-Methionine (R04405, EC 2.1.1.14). Catalysed by 5-methyltetrahydropteroyltriglutamate--homocysteine methyltransferase: NJAUSS_1638.

## Reaction sequence 2
(1) L-Serine <=> O-Acetyl-L-serine. L-Serine + Acetyl-CoA <=> O-Acetyl-L-serine + CoA (R00586, EC 2.3.1.30). Catalysed by serine O-acetyltransferase: NJAUSS_1774.
(2) O-Acetyl-L-serine + Hydrogen sulfide => L-Cysteine. O-Acetyl-L-serine + Hydrogen sulfide <=> L-Cysteine + Acetate (R00897, EC 2.5.1.47). Catalysed by cysteine synthase: NJAUSS_0402.

## Reaction sequence 3 (genes listed for only part of it)
(1) L-Methionine => S-Adenosyl-L-methionine. Orthophosphate + Diphosphate + S-Adenosyl-L-methionine <=> ATP + L-Methionine + H2O (R00177, EC 2.5.1.6). Catalysed by S-adenosylmethionine synthetase: NJAUSS_0635, NJAUSS_1499.
(2) S-Adenosyl-L-methionine => S-Adenosyl-L-homocysteine. Reaction R10404. No gene is listed for this step.
(3) S-Adenosyl-L-homocysteine => S-Ribosyl-L-homocysteine. S-Adenosyl-L-homocysteine + H2O <=> S-Ribosyl-L-homocysteine + Adenine (R00194, EC 3.2.2.9). Catalysed by adenosylhomocysteine nucleosidase: NJAUSS_1460.
(4) S-Ribosyl-L-homocysteine => L-Homocysteine. S-Ribosyl-L-homocysteine <=> (S)-4,5-Dihydroxypentane-2,3-dione + L-Homocysteine (R01291, EC 4.4.1.21). Catalysed by S-ribosylhomocysteine lyase: NJAUSS_0388.
(5) L-Homocysteine => L-Cystathionine. Reaction R10305. No gene is listed for this step.
(6) L-Cystathionine <=> L-Cysteine. Reaction R01001. No gene is listed for this step.

## Further reactions
- 5'-Methylthioadenosine => 5-Methylthio-D-ribose. 5'-Methylthioadenosine + H2O <=> Adenine + 5-Methylthio-D-ribose (R01401, EC 3.2.2.9). Catalysed by adenosylhomocysteine nucleosidase: NJAUSS_1460.
- S-Adenosyl-L-methionine => S-Adenosyl-L-homocysteine. S-Adenosyl-L-methionine + DNA cytosine <=> S-Adenosyl-L-homocysteine + 5-Methylcytosine in DNA (R04858, EC 2.1.1.37). Catalysed by DNA (cytosine-5)-methyltransferase 1: NJAUSS_0563, NJAUSS_0639.
- Methanethiol => L-Methionine. O-Acetyl-L-homoserine + Methanethiol <=> L-Methionine + Acetate (R00651, EC 2.5.1.49). Catalysed by O-acetylhomoserine (thiol)-lyase: NJAUSS_0966.
- L-Homocysteine => L-Methionine. S-Methyl-L-methionine + L-Homocysteine <=> 2 L-Methionine (R11063, EC 2.1.1.10). Catalysed by homocysteine S-methyltransferase: NJAUSS_1867.
- L-Homoserine => O-Acetyl-L-homoserine. Acetyl-CoA + L-Homoserine <=> CoA + O-Acetyl-L-homoserine (R01776, EC 2.3.1.31). Catalysed by homoserine O-succinyltransferase/O-acetyltransferase: NJAUSS_1204.
- O-Acetyl-L-homoserine => L-Homocysteine. O-Acetyl-L-homoserine + Hydrogen sulfide <=> L-Homocysteine + Acetate (R01287, EC 2.5.1.49). Catalysed by O-acetylhomoserine (thiol)-lyase: NJAUSS_0966.
- O-Acetyl-L-homoserine => L-Homocysteine. O-Acetyl-L-homoserine + Thiosulfate + Thioredoxin + H+ <=> L-Homocysteine + Sulfite + Thioredoxin disulfide + Acetate (R02026). Catalysed by cystathionine gamma-synthase: NJAUSS_1443; O-acetylhomoserine (thiol)-lyase: NJAUSS_0966.
- O-Acetyl-L-homoserine => L-Cystathionine. O-Acetyl-L-homoserine + L-Cysteine <=> L-Cystathionine + Acetate (R03217, EC 2.5.1.48). Catalysed by cystathionine gamma-synthase: NJAUSS_1443.
- O-Succinyl-L-homoserine => 2-Oxobutanoate. O-Succinyl-L-homoserine + H2O <=> 2-Oxobutanoate + Succinate + Ammonia (R00999, EC 2.5.1.48). Catalysed by cystathionine gamma-synthase: NJAUSS_1443.
- 2-Oxobutanoate <=> (S)-2-Aminobutanoate. (S)-2-Aminobutanoate + 2-Oxoglutarate <=> 2-Oxobutanoate + L-Glutamate (R10991, EC 2.6.1.42). Catalysed by branched-chain amino acid aminotransferase: NJAUSS_0814.
- (S)-2-Aminobutanoate => gamma-L-Glutamyl-L-2-aminobutyrate. ATP + L-Glutamate + (S)-2-Aminobutanoate <=> ADP + Orthophosphate + gamma-L-Glutamyl-L-2-aminobutyrate (R10993, EC 6.3.2.2). Catalysed by glutamate---cysteine ligase: NJAUSS_1812.
- O-Succinyl-L-homoserine => L-Homocysteine. O-Succinyl-L-homoserine + Hydrogen sulfide <=> L-Homocysteine + Succinate (R01288, EC 2.5.1.48). Catalysed by cystathionine gamma-synthase: NJAUSS_1443.
- L-Cysteine <=> Pyruvate. L-Cysteine + H2O <=> Hydrogen sulfide + Pyruvate + Ammonia (R00782, EC 4.4.1.13). Catalysed by cysteine-S-conjugate beta-lyase: NJAUSS_1442.
- Mercaptopyruvate => 3-Mercaptolactate. 3-Mercaptolactate + NAD+ <=> Mercaptopyruvate + NADH + H+ (R03104, EC 1.1.1.27). Catalysed by L-lactate dehydrogenase: NJAUSS_1002.
- L-Cystine => Thiocysteine. L-Cystine + H2O <=> Pyruvate + Ammonia + Thiocysteine (R02408, EC 4.4.1.13). Catalysed by cysteine-S-conjugate beta-lyase: NJAUSS_1442.
- L-Serine => Dehydroalanine. L-Serine <=> Dehydroalanine + H2O (R00590, EC 4.3.1.17). Catalysed by L-serine dehydratase: NJAUSS_1988, NJAUSS_1989.
- O-Phospho-L-serine <=> 3-Phosphonooxypyruvate. O-Phospho-L-serine + 2-Oxoglutarate <=> 3-Phosphonooxypyruvate + L-Glutamate (R04173, EC 2.6.1.52). Catalysed by phosphoserine aminotransferase: NJAUSS_0724.
- 3-Phosphonooxypyruvate <=> 3-Phospho-D-glycerate. 3-Phospho-D-glycerate + NAD+ <=> 3-Phosphonooxypyruvate + NADH + H+ (R01513, EC 1.1.1.95). Catalysed by D-3-phosphoglycerate dehydrogenase / 2-oxoglutarate reductase: NJAUSS_0726.
- O-Phospho-L-serine => L-Cysteine. O-Phospho-L-serine + Hydrogen sulfide <=> L-Cysteine + Orthophosphate (R07274, EC 2.5.1.47). Catalysed by cysteine synthase: NJAUSS_0402.
- L-Methionine S-oxide => L-Methionine. L-Methionine + Thioredoxin disulfide + H2O <=> L-Methionine S-oxide + Thioredoxin (R02025, EC 1.8.4.14). Catalysed by L-methionine (R)-S-oxide reductase: NJAUSS_1506.

The pathway described above: Cysteine and methionine metabolism - Streptococcus suis SC070731 (serotype 2)
KEGG pathway ssus00270
Class: Metabolism > Amino acid metabolism

## Modules complete in this genome
- Cysteine biosynthesis, serine => cysteine (M00021)
- Methionine biosynthesis, aspartate => homoserine => methionine (M00017)
